Path2Models BMID000000141890: Zeatin biosynthesis
Organism: Bacillus pseudofirmus (strain OF4)
1 reaction and 1 gene.
The model assigns no subsystems; reactions are grouped by the KEGG pathway of their KEGG reaction, so a group may be only a fragment of its pathway. Arrows are two-way because the pipeline did not curate directions.

reaction | equation | compartment | EC | gene rule | PMID
delta2-isopentenyl-diphosphate:tRNA isopentenyltransferase | Dimethylallyl diphosphate + polynucleotide ⇌ diphosphate(3-) + tRNA containing 6-isopentenyladenosine | intracellular | 2.5.1.75, 2.5.1.8 | BpOF4_19500 | -